1380768.3 (emmamglass/Bacterial_Pathogens_GENRE_Database): Nitrogen metabolism
Organism: Campylobacter jejuni subsp. jejuni 00-2538
8 reactions and 16 genes.
The model file names no subsystems; reactions are grouped by the subsystem or pathway that their identifiers have in BiGG, VMH, KEGG or MetaCyc, so a group may be only a fragment of its pathway.
Identifiers like cju:C8J_1276 are KEGG genes, often of other species, which seem to stand in for this genome's matching genes.

1. ethylnitronate:oxygen 2-oxidoreductase (nitrite-forming) (rxn14250_c), EC 1.13.12.16
   Ethylnitronate + O2 + FMNH2 + H+ <-> Nitrite + H2O + FMN + Acetaldehyde  (cytosol)
   Genes: cje:Cj1270c

2. ammonia:ferricytochrome-c oxidoreductase (rxn03978_c), EC 1.7.2.2
   6 Cytochrome c3+ + 2 H2O + NH3 <-> 6 Cytochrome c2+ + 7 H+ + Nitrite  (cytosol)
   Genes: cju:C8J_1276 or cje:Cj1357c

3. nitrite:acceptor oxidoreductase (rxn14358_c), EC 1.7.99.4
   H2O + Nitrite + A <-> Nitrate + AH2  (cytosol)
   Genes: sun:SUN_0302 or cje:Cj0780 or cju:C8J_0734

4. Nitrous-Oxide:Ferricytochrome-C Oxidoreductase (rxn05801_c), EC 1.7.2.5
   2 NO + AH2 <-> Nitrous oxide + H2O + A  (cytosol)
   Genes: pphr:APZ00_11670 or bwe:BcerKBAB4_0538

5. ammonium-hydroxide:NADP+ oxidoreductase (rxn14028_c), EC 1.7.1.4
   3 NADH + 4 H+ + Nitrite -> NH4OH + H2O + 3 NAD  (cytosol)
   Genes: aprs:BI364_15200 or splu:LK06_009210

6. reduced ferredoxin:dinitrogen oxidoreductase (ATP-hydrolysing) (rxn06874_c), EC 1.18.6.1
   N2 + 16 H2O + 16 ATP + 8 Reducedferredoxin <-> 16 ADP + 16 Phosphate + 2 NH3 + 6 H+ + 8 Oxidizedferredoxin + H2  (cytosol)
   Genes: mae:Maeo_0506 or ctyk:CTK_C16040

7. ATP:carbamate phosphotransferase (rxn01016_c), EC 2.7.2.2
   Carbamate + ATP <-> ADP + Carbamoylphosphate  (cytosol)
   Genes: cje:Cj1494c or cjej:N564_00263 or haxi:HAALTHF_04080n

8. Nitrile aminohydrolase (rxn00388_c), EC 3.5.5.1, 3.5.5.2, 3.5.5.5
   R-CN + 2 H2O <-> NH3 + Carboxylic acid  (cytosol)
   Genes: cji:CJSA_0999